L-tryptophan degradation V (side chain pathway) in an organism or community that the file does not name
Subsystem of Gallimonas_sp944367465_corn_gapFilled_adapted (ParkinsonLab/Chicken_microbiome), a genome-scale metabolic model of an organism or community that the file does not name. It holds 7 reactions and 4 genes.

- H2O + NAD + Acetaldehyde → 2 H+ + NADH + Acetate in the cytosol. Acetaldehyde:NAD+ oxidoreductase (EC 1.2.1.3, 1.1.1.70), encoded by k141_272_962_3553. KEGG R00710; MetaNetX MNXR95749.
- 2 H+ + NADH + beta-Alanine ⇌ H2O + NAD + 3-Aminopropanal in the cytosol. 3-aminopropanal:NAD+ oxidoreductase (EC 1.2.1.3, 1.1.1.70), encoded by k141_272_962_3553. KEGG R00904; MetaNetX MNXR95748.
- NAD + Glycerol ⇌ H+ + NADH + D-Glyceraldehyde in the cytosol. Glycerol:NAD+ oxidoreductase (EC 1.1.1.21, 1.1.1.139), encoded by k141_272_953_3535 or k141_362_1082_270. KEGG R01036; MetaNetX MNXR95709.
- H+ + NADH + Propanal ⇌ NAD + Optal in the cytosol. Propane-1,3-diol:NAD+ 1-oxidoreductase (EC 1.1.1.202), encoded by k141_104_2470_3609 or k141_272_953_3535. KEGG R02377; MetaNetX MNXR95727.
- H2O + NAD + Protocatechuatealdehyde ⇌ 2 H+ + NADH + Homoprotocatechuate in the cytosol. 3,4-Dihydroxyphenylacetaldehyde:NAD+ oxidoreductase (EC 1.2.1.3, 1.1.1.70), encoded by k141_272_962_3553. KEGG R03300; MetaNetX MNXR94831.
- H2O + NAD + 3,4-Dihydroxymandelaldehyde ⇌ 2 H+ + NADH + Dihydroxymandelic acid in the cytosol. 3,4-Dihydroxymandelaldehyde:NAD+ oxidoreductase (EC 1.2.1.3, 1.1.1.70), encoded by k141_272_962_3553. KEGG R04882; MetaNetX MNXR109188.
- H2O + NAD + 3-Methoxy-4-hydroxyphenylglycolaldehyde ⇌ 2 H+ + NADH + Vanillylmandelic acid in the cytosol. 3-Methoxy-4-hydroxyphenylglycolaldehyde:NAD+ oxidoreductase (EC 1.2.1.3, 1.1.1.70), encoded by k141_272_962_3553. KEGG R04891; MetaNetX MNXR109196.

Genes: k141_272_962_3553, k141_272_953_3535, k141_362_1082_270, k141_104_2470_3609